Riboflavin metabolism - Xanthomonas citri pv. fuscans
KEGG pathway xfu00740
Organism: Xanthomonas citri pv. fuscans (Prokaryotes > Bacteria > other Gammaproteobacteria > Xanthomonas)
The steps and any description are KEGG's general ones. This genome's genes are matched to them by orthology.
Class: Metabolism > Metabolism of cofactors and vitamins

Riboflavin biosynthesis, plants and bacteria, GTP => riboflavin/FMN/FAD (module M00125, complete in this genome)
1) GTP => 2,5-Diamino-6-(5-phospho-D-ribosylamino)pyrimidin-4(3H)-one. GTP + 4 H2O <=> Formate + 2,5-Diamino-6-(5-phospho-D-ribosylamino)pyrimidin-4(3H)-one + 2 Orthophosphate (R00425, EC 3.5.4.25). Catalysed by GTP cyclohydrolase II: ribA (XFF4834R_chr36840); 3,4-dihydroxy 2-butanone 4-phosphate synthase / GTP cyclohydrolase II: ribB (XFF4834R_chr07570).
2) 2,5-Diamino-6-(5-phospho-D-ribosylamino)pyrimidin-4(3H)-one => 5-Amino-6-(5'-phosphoribosylamino)uracil. 2,5-Diamino-6-(5-phospho-D-ribosylamino)pyrimidin-4(3H)-one + H2O <=> 5-Amino-6-(5'-phosphoribosylamino)uracil + Ammonia (R03459, EC 3.5.4.26). Catalysed by diaminohydroxyphosphoribosylaminopyrimidine deaminase / 5-amino-6-(5-phosphoribosylamino)uracil reductase: ribD (XFF4834R_chr07540).
3) 5-Amino-6-(5'-phosphoribosylamino)uracil => 5-Amino-6-(5'-phospho-D-ribitylamino)uracil. 5-Amino-6-(5'-phospho-D-ribitylamino)uracil + NADP+ <=> 5-Amino-6-(5'-phosphoribosylamino)uracil + NADPH + H+ (R03458, EC 1.1.1.193). Catalysed by diaminohydroxyphosphoribosylaminopyrimidine deaminase / 5-amino-6-(5-phosphoribosylamino)uracil reductase: ribD.
4) 5-Amino-6-(5'-phospho-D-ribitylamino)uracil => 5-Amino-6-(1-D-ribitylamino)uracil. 5-Amino-6-(5'-phospho-D-ribitylamino)uracil + H2O <=> 5-Amino-6-(1-D-ribitylamino)uracil + Orthophosphate (R07280, EC 3.1.3.104). Catalysed by FMN hydrolase / 5-amino-6-(5-phospho-D-ribitylamino)uracil phosphatase: XFF4834R_chr38500.
5) New starting compound: D-Ribulose 5-phosphate => L-3,4-Dihydroxybutan-2-one 4-phosphate. D-Ribulose 5-phosphate <=> L-3,4-Dihydroxybutan-2-one 4-phosphate + Formate (R07281, EC 4.1.99.12). Catalysed by 3,4-dihydroxy 2-butanone 4-phosphate synthase / GTP cyclohydrolase II: ribB.
6) 5-Amino-6-(1-D-ribitylamino)uracil + L-3,4-Dihydroxybutan-2-one 4-phosphate => 6,7-Dimethyl-8-(D-ribityl)lumazine. 5-Amino-6-(1-D-ribitylamino)uracil + L-3,4-Dihydroxybutan-2-one 4-phosphate <=> 6,7-Dimethyl-8-(D-ribityl)lumazine + 2 H2O + Orthophosphate (R04457, EC 2.5.1.78). Catalysed by 6,7-dimethyl-8-ribityllumazine synthase: ribE (XFF4834R_chr07580).
7) 6,7-Dimethyl-8-(D-ribityl)lumazine => Riboflavin. 2 6,7-Dimethyl-8-(D-ribityl)lumazine <=> Riboflavin + 5-Amino-6-(1-D-ribitylamino)uracil (R00066, EC 2.5.1.9). Catalysed by riboflavin synthase: ribC (XFF4834R_chr07560).
8) Riboflavin => FMN. ATP + Riboflavin <=> ADP + FMN (R00549, EC 2.7.1.26). Catalysed by riboflavin kinase / FMN adenylyltransferase: ribF (XFF4834R_chr32860).
9) FMN => FAD. ATP + FMN <=> Diphosphate + FAD (R00161, EC 2.7.7.2). Catalysed by riboflavin kinase / FMN adenylyltransferase: ribF.

Further reactions
* FMN => Riboflavin. FMN + H2O <=> Riboflavin + Orthophosphate (R00548, EC 3.1.3.102, 3.1.3.2). Catalysed by 4-phytase / acid phosphatase: XFF4834R_chr05530, appA (XFF4834R_chr08180), XFF4834R_chr40020; acid phosphatase (class A): XFF4834R_chr42930; FMN hydrolase / 5-amino-6-(5-phospho-D-ribitylamino)uracil phosphatase: XFF4834R_chr38500.
* FMN => Reduced FMN. Reduced FMN + NADP+ <=> FMN + NADPH + H+ (R05706, EC 1.5.1.38). Catalysed by FMN reductase: XFF4834R_chr03080, XFF4834R_chr08570.
* Dimethylallyl diphosphate => Dimethylallyl phosphate. Dimethylallyl diphosphate + H2O <=> Dimethylallyl phosphate + Orthophosphate (R12896, EC 3.6.1.-). Catalysed by ADP-ribose diphosphatase: XFF4834R_chr09170.

Modules complete in this genome
* Riboflavin biosynthesis, plants and bacteria, GTP => riboflavin/FMN/FAD (M00125)
